iMF721_SMBL3FBC2 (mfondi/CDKL5_recombinant_production): One carbon pool by folate
Organism: an organism or community that the file does not name
10 reactions and 8 genes.
The model file names no subsystems; reactions are grouped by the subsystem or pathway that their identifiers have in BiGG, VMH, KEGG or MetaCyc, so a group may be only a fragment of its pathway.

1. 5-methyltetrahydrofolate:NAD+ oxidoreductase, EC 1.5.1.20
   NAD + 5-Methyltetrahydrofolate <-> NADH + H+ + 5-10-Methylenetetrahydrofolate  (cytosol)
   Genes: AUTOCOMPLETION

2. 5,10-methylenetetrahydrofolate:NADP+ oxidoreductase, EC 1.5.1.5
   NADP + 5-10-Methylenetetrahydrofolate <-> NADPH + 5-10-Methenyltetrahydrofolate  (cytosol)
   Genes: PSHA_RS10220

3. 5,10-Methenyltetrahydrofolate 5-hydrolase(decyclizing), EC 6.3.4.3
   H2O + 5-10-Methenyltetrahydrofolate <-> H+ + 10-Formyltetrahydrofolate  (cytosol)
   Genes: PSHA_RS10220

4. 10-Formyltetrahydrofolate:L-methionyl-tRNA N-formyltransferase, EC 2.1.2.9
   10-Formyltetrahydrofolate + L-Methionyl-tRNA <-> H+ + Tetrahydrofolate + N-Formylmethionyl-tRNA  (cytosol)
   Genes: PSHA_RS00110

5. 5,6,7,8-Tetrahydrofolate:NADP+ oxidoreductase, EC 1.5.1.3
   NADP + Tetrahydrofolate <-> NADPH + H+ + Dihydrofolate  (cytosol)
   Genes: PSHA_RS13055 or PSHA_RS00380

6. Dihydrofolate:NADP+ oxidoreductase, EC 1.5.1.3
   NADP + Dihydrofolate <-> NADPH + H+ + Folate  (cytosol)
   Genes: PSHA_RS13055 or PSHA_RS00380

7. (2) H+ + Tetrahydrofolate + N-Formyl-GAR => H2O + 5-10-Methenyltetrahydrofolate + GAR, EC 2.1.2.2
   2 H+ + Tetrahydrofolate + N-Formyl-GAR <-> H2O + 5-10-Methenyltetrahydrofolate + GAR  (cytosol)
   Genes: GapFill

8. S-Aminomethyldihydrolipoylprotein:(6S)-tetrahydrofolate, EC 2.1.2.10
   H2O + 5-10-Methenyltetrahydrofolate <-> H+ + 5-Formyltetrahydrofolate  (cytosol)
   Genes: PSHA_RS12185

9. 5-Formyltetrahydrofolate cyclo-ligase (ADP-forming), EC 6.3.3.2
   ATP + 5-Formyltetrahydrofolate -> ADP + Phosphate + 5-10-Methenyltetrahydrofolate  (cytosol)
   Genes: PSHA_RS03265

10. 5-methyltetrahydrofolate:NADP+ oxidoreductase, EC 1.5.1.20
   NADP + 5-Methyltetrahydrofolate <-> NADPH + 5-10-Methylenetetrahydrofolate + H+  (cytosol)
   Genes: GapFill